# Biosynthesis of cofactors - Geobacillus sp. Y412MC61 (part 1 of 2)
KEGG pathway gyc01240
Organism: Geobacillus sp. Y412MC61 (Prokaryotes > Bacteria > Bacilli > Geobacillus)
Derived from the reference map by orthology, which does not show that the pathway is active here.
Class: Pathway map

Cobalamin biosynthesis, cobyrinate a,c-diamide => cobalamin (module M00122, complete in this genome)
Step 1: Cob(II)yrinate a,c diamide => Adenosyl cobyrinate a,c diamide. 2 ATP + 2 Cob(II)yrinate a,c diamide + [Reduced NADPH---hemoprotein reductase] <=> 2 Triphosphate + 2 Adenosyl cobyrinate a,c diamide + [Oxidized NADPH---hemoprotein reductase] (R12184, EC 2.5.1.17). Catalysed by cob(I)alamin adenosyltransferase: GYMC61_0425; cob(I)alamin adenosyltransferase: GYMC61_2602.
Step 2: Adenosyl cobyrinate a,c diamide => Adenosyl cobyrinate hexaamide. Adenosyl cobyrinate a,c diamide + 4 L-Glutamine + 4 ATP + 4 H2O <=> Adenosyl cobyrinate hexaamide + 4 L-Glutamate + 4 Orthophosphate + 4 ADP (R05225, EC 6.3.5.10). Catalysed by adenosylcobyric acid synthase: GYMC61_2606.
Step 3: Adenosyl cobyrinate hexaamide => Adenosyl cobinamide. ATP + Adenosyl cobyrinate hexaamide + (R)-1-Aminopropan-2-ol <=> ADP + Orthophosphate + Adenosyl cobinamide (R07302, EC 6.3.1.10). Catalysed by adenosylcobinamide-phosphate synthase: GYMC61_0419.
Step 4: Adenosyl cobinamide => Adenosyl cobinamide phosphate. Adenosyl cobinamide + ATP <=> Adenosyl cobinamide phosphate + ADP (R05221, EC 2.7.1.156). Catalysed by adenosylcobinamide kinase / adenosylcobinamide-phosphate guanylyltransferase: GYMC61_0421, GYMC61_0424. Alternatively: Adenosyl cobinamide + GTP <=> Adenosyl cobinamide phosphate + GDP (R06558, EC 2.7.1.156). Catalysed by adenosylcobinamide kinase / adenosylcobinamide-phosphate guanylyltransferase: GYMC61_0421, GYMC61_0424.
* Alternative to steps 3-4: Adenosyl cobyrinate hexaamide => Adenosyl cobinamide phosphate. Adenosyl cobyrinate hexaamide + D-1-Aminopropan-2-ol O-phosphate + ATP <=> Adenosyl cobinamide phosphate + ADP + Orthophosphate (R06529, EC 6.3.1.10). Catalysed by adenosylcobinamide-phosphate synthase: GYMC61_0419.
Step 5: Adenosyl cobinamide phosphate => Adenosine-GDP-cobinamide. Adenosyl cobinamide phosphate + GTP <=> Adenosine-GDP-cobinamide + Diphosphate (R05222, EC 2.7.7.62). Catalysed by adenosylcobinamide kinase / adenosylcobinamide-phosphate guanylyltransferase: GYMC61_0421, GYMC61_0424.
Step 6: New starting compound: Dimethylbenzimidazole => N1-(5-Phospho-alpha-D-ribosyl)-5,6-dimethylbenzimidazole. Nicotinate D-ribonucleotide + Dimethylbenzimidazole <=> Nicotinate + N1-(5-Phospho-alpha-D-ribosyl)-5,6-dimethylbenzimidazole + H+ (R04148, EC 2.4.2.21). Catalysed by nicotinate-nucleotide--dimethylbenzimidazole phosphoribosyltransferase: GYMC61_2604.
Step 7: N1-(5-Phospho-alpha-D-ribosyl)-5,6-dimethylbenzimidazole => alpha-Ribazole. N1-(5-Phospho-alpha-D-ribosyl)-5,6-dimethylbenzimidazole + H2O <=> alpha-Ribazole + Orthophosphate (R04594, EC 3.1.3.73). Catalysed by alpha-ribazole phosphatase: GYMC61_0423.
Step 8: Adenosine-GDP-cobinamide + alpha-Ribazole => Cobamide coenzyme. Cobamide coenzyme + GMP <=> Adenosine-GDP-cobinamide + alpha-Ribazole (R05223, EC 2.7.8.26). Catalysed by adenosylcobinamide-GDP ribazoletransferase: GYMC61_0422.

Riboflavin biosynthesis, plants and bacteria, GTP => riboflavin/FMN/FAD (module M00125, complete in this genome)
Step 1: GTP => 2,5-Diamino-6-(5-phospho-D-ribosylamino)pyrimidin-4(3H)-one. GTP + 4 H2O <=> Formate + 2,5-Diamino-6-(5-phospho-D-ribosylamino)pyrimidin-4(3H)-one + 2 Orthophosphate (R00425, EC 3.5.4.25). Catalysed by 3,4-dihydroxy 2-butanone 4-phosphate synthase / GTP cyclohydrolase II: GYMC61_0387.
Step 2: 2,5-Diamino-6-(5-phospho-D-ribosylamino)pyrimidin-4(3H)-one => 5-Amino-6-(5'-phosphoribosylamino)uracil. 2,5-Diamino-6-(5-phospho-D-ribosylamino)pyrimidin-4(3H)-one + H2O <=> 5-Amino-6-(5'-phosphoribosylamino)uracil + Ammonia (R03459, EC 3.5.4.26). Catalysed by diaminohydroxyphosphoribosylaminopyrimidine deaminase / 5-amino-6-(5-phosphoribosylamino)uracil reductase: GYMC61_0385.
Step 3: 5-Amino-6-(5'-phosphoribosylamino)uracil => 5-Amino-6-(5'-phospho-D-ribitylamino)uracil. 5-Amino-6-(5'-phospho-D-ribitylamino)uracil + NADP+ <=> 5-Amino-6-(5'-phosphoribosylamino)uracil + NADPH + H+ (R03458, EC 1.1.1.193). Catalysed by diaminohydroxyphosphoribosylaminopyrimidine deaminase / 5-amino-6-(5-phosphoribosylamino)uracil reductase: GYMC61_0385.
Step 4: 5-Amino-6-(5'-phospho-D-ribitylamino)uracil => 5-Amino-6-(1-D-ribitylamino)uracil. 5-Amino-6-(5'-phospho-D-ribitylamino)uracil + H2O <=> 5-Amino-6-(1-D-ribitylamino)uracil + Orthophosphate (R07280, EC 3.1.3.104). Catalysed by 5-amino-6-(5-phospho-D-ribitylamino)uracil phosphatase: GYMC61_1545.
Step 5: New starting compound: D-Ribulose 5-phosphate => L-3,4-Dihydroxybutan-2-one 4-phosphate. D-Ribulose 5-phosphate <=> L-3,4-Dihydroxybutan-2-one 4-phosphate + Formate (R07281, EC 4.1.99.12). Catalysed by 3,4-dihydroxy 2-butanone 4-phosphate synthase / GTP cyclohydrolase II: GYMC61_0387.
Step 6: 5-Amino-6-(1-D-ribitylamino)uracil + L-3,4-Dihydroxybutan-2-one 4-phosphate => 6,7-Dimethyl-8-(D-ribityl)lumazine. 5-Amino-6-(1-D-ribitylamino)uracil + L-3,4-Dihydroxybutan-2-one 4-phosphate <=> 6,7-Dimethyl-8-(D-ribityl)lumazine + 2 H2O + Orthophosphate (R04457, EC 2.5.1.78). Catalysed by 6,7-dimethyl-8-ribityllumazine synthase: GYMC61_0388.
Step 7: 6,7-Dimethyl-8-(D-ribityl)lumazine => Riboflavin. 2 6,7-Dimethyl-8-(D-ribityl)lumazine <=> Riboflavin + 5-Amino-6-(1-D-ribitylamino)uracil (R00066, EC 2.5.1.9). Catalysed by riboflavin synthase: GYMC61_0386.
Step 8: Riboflavin => FMN. ATP + Riboflavin <=> ADP + FMN (R00549, EC 2.7.1.26). Catalysed by riboflavin kinase / FMN adenylyltransferase: GYMC61_2051.
Step 9: FMN => FAD. ATP + FMN <=> Diphosphate + FAD (R00161, EC 2.7.7.2). Catalysed by riboflavin kinase / FMN adenylyltransferase: GYMC61_2051.

Menaquinone biosynthesis, chorismate (+ polyprenyl-PP) => menaquinol (module M00116, complete in this genome)
Step 1: Chorismate <=> Isochorismate (R01717, EC 5.4.4.2). Catalysed by menaquinone-specific isochorismate synthase: GYMC61_0567.
Step 2: Isochorismate => 2-Succinyl-5-enolpyruvyl-6-hydroxy-3-cyclohexene-1-carboxylate. Isochorismate + 2-Oxoglutarate <=> 2-Succinyl-5-enolpyruvyl-6-hydroxy-3-cyclohexene-1-carboxylate + CO2 (R08165, EC 2.2.1.9). Catalysed by 2-succinyl-5-enolpyruvyl-6-hydroxy-3-cyclohexene-1-carboxylate synthase: GYMC61_0568.
Step 3: 2-Succinyl-5-enolpyruvyl-6-hydroxy-3-cyclohexene-1-carboxylate => (1R,6R)-6-Hydroxy-2-succinylcyclohexa-2,4-diene-1-carboxylate. 2-Succinyl-5-enolpyruvyl-6-hydroxy-3-cyclohexene-1-carboxylate <=> (1R,6R)-6-Hydroxy-2-succinylcyclohexa-2,4-diene-1-carboxylate + Pyruvate (R08166, EC 4.2.99.20). Catalysed by 2-succinyl-6-hydroxy-2,4-cyclohexadiene-1-carboxylate synthase: GYMC61_0569.
Step 4: (1R,6R)-6-Hydroxy-2-succinylcyclohexa-2,4-diene-1-carboxylate => 2-Succinylbenzoate. 2-Succinylbenzoate + H2O <=> (1R,6R)-6-Hydroxy-2-succinylcyclohexa-2,4-diene-1-carboxylate (R04031, EC 4.2.1.113). Catalysed by o-succinylbenzoate synthase: GYMC61_1716.
Step 5: 2-Succinylbenzoate => 2-Succinylbenzoyl-CoA. ATP + 2-Succinylbenzoate + CoA <=> AMP + Diphosphate + 2-Succinylbenzoyl-CoA (R04030, EC 6.2.1.26). Catalysed by o-succinylbenzoate---CoA ligase: GYMC61_0571.
Step 6: 2-Succinylbenzoyl-CoA => 1,4-Dihydroxy-2-naphthoyl-CoA. 2-Succinylbenzoyl-CoA <=> 1,4-Dihydroxy-2-naphthoyl-CoA + H2O (R07263, EC 4.1.3.36). Catalysed by naphthoate synthase: GYMC61_0570.
Step 7: 1,4-Dihydroxy-2-naphthoyl-CoA => 1,4-Dihydroxy-2-naphthoate. 1,4-Dihydroxy-2-naphthoyl-CoA + H2O <=> 1,4-Dihydroxy-2-naphthoate + CoA (R07262, EC 3.1.2.28). Catalysed by 1,4-dihydroxy-2-naphthoyl-CoA hydrolase: GYMC61_2403.
Step 8: 1,4-Dihydroxy-2-naphthoate + all-trans-Polyprenyl diphosphate => Demethylmenaquinol. all-trans-Polyprenyl diphosphate + 1,4-Dihydroxy-2-naphthoate <=> Demethylmenaquinol + Diphosphate + CO2 (R10757, EC 2.5.1.74). Catalysed by 1,4-dihydroxy-2-naphthoate polyprenyltransferase: GYMC61_0566.
Step 9: Demethylmenaquinol => Menaquinol. Demethylmenaquinol + S-Adenosyl-L-methionine <=> Menaquinol + S-Adenosyl-L-homocysteine (R09736, EC 2.1.1.163). Catalysed by demethylmenaquinone methyltransferase / 2-methoxy-6-polyprenyl-1,4-benzoquinol methylase: GYMC61_0469.

Heme biosynthesis, bacteria, glutamyl-tRNA => coproporphyrin III => heme (module M00926, complete in this genome)
Step 1: L-Glutamyl-tRNA(Glu) => (S)-4-Amino-5-oxopentanoate. L-Glutamyl-tRNA(Glu) + NADPH + H+ <=> (S)-4-Amino-5-oxopentanoate + tRNA(Glu) + NADP+ (R04109, EC 1.2.1.70). Catalysed by glutamyl-tRNA reductase: GYMC61_0870.
Step 2: (S)-4-Amino-5-oxopentanoate => 5-Aminolevulinate. 5-Aminolevulinate <=> (S)-4-Amino-5-oxopentanoate (R02272, EC 5.4.3.8). Catalysed by glutamate-1-semialdehyde 2,1-aminomutase: GYMC61_0875, GYMC61_1356.
Step 3: 5-Aminolevulinate => Porphobilinogen. 2 5-Aminolevulinate <=> Porphobilinogen + 2 H2O (R00036, EC 4.2.1.24). Catalysed by porphobilinogen synthase: GYMC61_0874.
Step 4: Porphobilinogen => Hydroxymethylbilane. 4 Porphobilinogen + H2O <=> Hydroxymethylbilane + 4 Ammonia (R00084, EC 2.5.1.61). Catalysed by hydroxymethylbilane synthase: GYMC61_0872.
Step 5: Hydroxymethylbilane => Uroporphyrinogen III. Hydroxymethylbilane <=> Uroporphyrinogen III + H2O (R03165, EC 4.2.1.75). Catalysed by uroporphyrinogen-III synthase: GYMC61_0873, GYMC61_2640.
Step 6: Uroporphyrinogen III => Coproporphyrinogen III. Uroporphyrinogen III <=> Coproporphyrinogen III + 4 CO2 (R03197, EC 4.1.1.37). Catalysed by uroporphyrinogen decarboxylase: GYMC61_1465.
Step 7: Coproporphyrinogen III => Coproporphyrin III. Coproporphyrinogen III + 3 Oxygen <=> Coproporphyrin III + 3 Hydrogen peroxide (R04178, EC 1.3.3.15). Catalysed by protoporphyrinogen/coproporphyrinogen III oxidase: GYMC61_1467.
Step 8: Coproporphyrin III => Fe-coproporphyrin III. Fe-coproporphyrin III + 2 H+ <=> Coproporphyrin III + Fe2+ (R11329, EC 4.99.1.9). Catalysed by protoporphyrin/coproporphyrin ferrochelatase: GYMC61_1466.
Step 9: Fe-coproporphyrin III => Heme. Fe-coproporphyrin III + 2 Hydrogen peroxide <=> Heme + 2 CO2 + 4 H2O (R11522, EC 1.3.98.5). Catalysed by hydrogen peroxide-dependent heme synthase: GYMC61_3473.

Siroheme biosynthesis, glutamyl-tRNA => siroheme (module M00846, complete in this genome)
Step 1: L-Glutamyl-tRNA(Glu) => (S)-4-Amino-5-oxopentanoate. Reaction R04109 (GYMC61_0870), as in step 1 of module M00926.
Step 2: (S)-4-Amino-5-oxopentanoate => 5-Aminolevulinate. Reaction R02272 (GYMC61_0875, GYMC61_1356), as in step 2 of module M00926.
Step 3: 5-Aminolevulinate => Porphobilinogen. Reaction R00036 (GYMC61_0874), as in step 3 of module M00926.
Step 4: Porphobilinogen => Hydroxymethylbilane. Reaction R00084 (GYMC61_0872), as in step 4 of module M00926.
Step 5: Hydroxymethylbilane => Uroporphyrinogen III. Reaction R03165 (GYMC61_0873, GYMC61_2640), as in step 5 of module M00926.
Step 6: Uroporphyrinogen III => Precorrin 2. 2 S-Adenosyl-L-methionine + Uroporphyrinogen III <=> 2 S-Adenosyl-L-homocysteine + Precorrin 2 (R03194, EC 2.1.1.107). Catalysed by uroporphyrin-III C-methyltransferase: GYMC61_1290, GYMC61_2603.
Step 7: Precorrin 2 => Sirohydrochlorin. Precorrin 2 + NAD+ <=> Sirohydrochlorin + NADH + H+ (R03947, EC 1.3.1.76). Catalysed by precorrin-2 dehydrogenase: GYMC61_1283.
Step 8: Sirohydrochlorin => Siroheme. Siroheme + 2 H+ <=> Fe2+ + Sirohydrochlorin (R02864, EC 4.99.1.4). Catalysed by sirohydrochlorin ferrochelatase: GYMC61_1289.

Tetrahydrofolate biosynthesis, GTP => THF (module M00126, complete in this genome)
Step 1: GTP => Formamidopyrimidine nucleoside triphosphate. GTP + H2O <=> Formamidopyrimidine nucleoside triphosphate (R00428, EC 3.5.4.16). Catalysed by GTP cyclohydrolase IA: GYMC61_0466.
Step 2: Formamidopyrimidine nucleoside triphosphate => 2,5-Diaminopyrimidine nucleoside triphosphate. Formamidopyrimidine nucleoside triphosphate + H2O <=> 2,5-Diaminopyrimidine nucleoside triphosphate + Formate (R05046, EC 3.5.4.16). Catalysed by GTP cyclohydrolase IA: GYMC61_0466.
Step 3: 2,5-Diaminopyrimidine nucleoside triphosphate <=> 2,5-Diamino-6-(5'-triphosphoryl-3',4'-trihydroxy-2'-oxopentyl)-amino-4-oxopyrimidine (R05048, EC 3.5.4.16). Catalysed by GTP cyclohydrolase IA: GYMC61_0466.
Step 4: 2,5-Diamino-6-(5'-triphosphoryl-3',4'-trihydroxy-2'-oxopentyl)-amino-4-oxopyrimidine => 7,8-Dihydroneopterin 3'-triphosphate. 7,8-Dihydroneopterin 3'-triphosphate + H2O <=> 2,5-Diamino-6-(5'-triphosphoryl-3',4'-trihydroxy-2'-oxopentyl)-amino-4-oxopyrimidine (R04639, EC 3.5.4.16). Catalysed by GTP cyclohydrolase IA: GYMC61_0466.
Step 5: 7,8-Dihydroneopterin 3'-triphosphate => Dihydroneopterin phosphate. Reaction R04638. No gene is listed for this step.
Step 6: Dihydroneopterin phosphate => 7,8-Dihydroneopterin. Reaction R04621. No gene is listed for this step.
* Alternative to steps 5-6: 7,8-Dihydroneopterin 3'-triphosphate => 7,8-Dihydroneopterin. 7,8-Dihydroneopterin 3'-triphosphate + 3 H2O <=> 7,8-Dihydroneopterin + 3 Orthophosphate (R04620, EC 3.1.3.1). Catalysed by alkaline phosphatase: GYMC61_0816.
Step 7: 7,8-Dihydroneopterin => 6-(Hydroxymethyl)-7,8-dihydropterin. 7,8-Dihydroneopterin <=> Glycolaldehyde + 6-(Hydroxymethyl)-7,8-dihydropterin (R03504, EC 4.1.2.25). Catalysed by 7,8-dihydroneopterin aldolase/epimerase/oxygenase: GYMC61_0070.
Step 8: 6-(Hydroxymethyl)-7,8-dihydropterin => 6-Hydroxymethyl-7,8-dihydropterin diphosphate. ATP + 6-(Hydroxymethyl)-7,8-dihydropterin <=> AMP + 6-Hydroxymethyl-7,8-dihydropterin diphosphate (R03503, EC 2.7.6.3). Catalysed by 2-amino-4-hydroxy-6-hydroxymethyldihydropteridine diphosphokinase: GYMC61_0071.
Step 9: From the product of step 7: 6-(Hydroxymethyl)-7,8-dihydropterin => Dihydropteroate. 6-(Hydroxymethyl)-7,8-dihydropterin + 4-Aminobenzoate <=> Dihydropteroate + H2O (R03066, EC 2.5.1.15). Catalysed by dihydropteroate synthase: GYMC61_0069.
Step 10: From the product of step 8: 6-Hydroxymethyl-7,8-dihydropterin diphosphate => Dihydropteroate. 6-Hydroxymethyl-7,8-dihydropterin diphosphate + 4-Aminobenzoate <=> Diphosphate + Dihydropteroate (R03067, EC 2.5.1.15). Catalysed by dihydropteroate synthase: GYMC61_0069.
Step 11: Dihydropteroate => Dihydrofolate. ATP + Dihydropteroate + L-Glutamate <=> ADP + Orthophosphate + Dihydrofolate (R02237, EC 6.3.2.12, 6.3.2.17). Catalysed by dihydrofolate synthase / folylpolyglutamate synthase: GYMC61_0880.
Step 12: Dihydrofolate <=> Tetrahydrofolate. Tetrahydrofolate + NAD+ <=> Dihydrofolate + NADH + H+ (R00936, EC 1.5.1.3). Catalysed by dihydrofolate reductase: GYMC61_2588. Alternatively: Tetrahydrofolate + NADP+ <=> Dihydrofolate + NADPH + H+ (R00939, EC 1.5.1.3). Catalysed by dihydrofolate reductase: GYMC61_2588.

Pyrimidine ribonucleotide biosynthesis, UMP => UDP/UTP,CDP/CTP (module M00052, complete in this genome)
Step 1: UMP <=> UDP. ATP + UMP <=> ADP + UDP (R00158, EC 2.7.4.22). Catalysed by uridylate kinase: GYMC61_2035.
Step 2: UDP <=> UTP. ATP + UDP <=> ADP + UTP (R00156, EC 2.7.4.6). Catalysed by nucleoside-diphosphate kinase: GYMC61_0471.
Step 3: UTP => CTP. ATP + UTP + Ammonia <=> ADP + Orthophosphate + CTP (R00571, EC 6.3.4.2). Catalysed by CTP synthase: GYMC61_3446. Alternatively: ATP + UTP + L-Glutamine + H2O <=> ADP + Orthophosphate + CTP + L-Glutamate (R00573, EC 6.3.4.2). Catalysed by CTP synthase: GYMC61_3446.
Step 4: CTP <=> CDP. ATP + CDP <=> ADP + CTP (R00570, EC 2.7.4.6). Catalysed by nucleoside-diphosphate kinase: GYMC61_0471.

NAD biosynthesis, aspartate => quinolinate => NAD (module M00115, complete in this genome)
Step 1: L-Aspartate => Iminoaspartate. L-Aspartate + Oxygen <=> Iminoaspartate + Hydrogen peroxide (R00481, EC 1.4.3.16). Catalysed by L-aspartate oxidase: GYMC61_0917.
Step 2: Iminoaspartate => Quinolinate. Quinolinate + 2 H2O + Orthophosphate <=> Iminoaspartate + Glycerone phosphate (R04292, EC 2.5.1.72). Catalysed by quinolinate synthase: GYMC61_0919.
Step 3: Quinolinate => Nicotinate D-ribonucleotide. Nicotinate D-ribonucleotide + Diphosphate + CO2 <=> Quinolinate + 5-Phospho-alpha-D-ribose 1-diphosphate (R03348, EC 2.4.2.19). Catalysed by nicotinate-nucleotide pyrophosphorylase (carboxylating): GYMC61_0918.
Step 4: Nicotinate D-ribonucleotide => Deamino-NAD+. ATP + Nicotinate D-ribonucleotide <=> Diphosphate + Deamino-NAD+ (R03005, EC 2.7.7.18). Catalysed by nicotinate-nucleotide adenylyltransferase: GYMC61_0995.
Step 5: Deamino-NAD+ => NAD+. ATP + Deamino-NAD+ + Ammonia <=> AMP + Diphosphate + NAD+ (R00189, EC 6.3.1.5). Catalysed by NAD+ synthase: GYMC61_0922.

Pantothenate biosynthesis, valine/L-aspartate => pantothenate (module M00119, complete in this genome)
Step 1: L-Valine <=> 3-Methyl-2-oxobutanoic acid. L-Valine + 2-Oxoglutarate <=> 3-Methyl-2-oxobutanoic acid + L-Glutamate (R01214, EC 2.6.1.42). Catalysed by branched-chain amino acid aminotransferase: GYMC61_0853.
Step 2: 3-Methyl-2-oxobutanoic acid => 2-Dehydropantoate. 5,10-Methylenetetrahydrofolate + 3-Methyl-2-oxobutanoic acid + H2O <=> Tetrahydrofolate + 2-Dehydropantoate (R01226, EC 2.1.2.11). Catalysed by 3-methyl-2-oxobutanoate hydroxymethyltransferase: GYMC61_0501.
Step 3: 2-Dehydropantoate => (R)-Pantoate. (R)-Pantoate + NADP+ <=> 2-Dehydropantoate + NADPH + H+ (R02472, EC 1.1.1.169). Catalysed by 2-dehydropantoate 2-reductase: GYMC61_1405, GYMC61_1881.
Step 4: New starting compound: L-Aspartate => beta-Alanine. L-Aspartate <=> beta-Alanine + CO2 (R00489, EC 4.1.1.11). Catalysed by aspartate 1-decarboxylase: GYMC61_0503.
Step 5: (R)-Pantoate + beta-Alanine => Pantothenate. ATP + (R)-Pantoate + beta-Alanine <=> AMP + Diphosphate + Pantothenate (R02473, EC 6.3.2.1). Catalysed by pantoate--beta-alanine ligase: GYMC61_0502.

Coenzyme A biosynthesis, pantothenate => CoA (module M00120, complete in this genome)
Step 1: Pantothenate => D-4'-Phosphopantothenate. ATP + Pantothenate <=> ADP + D-4'-Phosphopantothenate (R03018, EC 2.7.1.33). Catalysed by type III pantothenate kinase: GYMC61_0063.
Step 2: D-4'-Phosphopantothenate => (R)-4'-Phosphopantothenoyl-L-cysteine. CTP + D-4'-Phosphopantothenate + L-Cysteine <=> CMP + Diphosphate + (R)-4'-Phosphopantothenoyl-L-cysteine (R04231, EC 6.3.2.5). Catalysed by phosphopantothenoylcysteine decarboxylase / phosphopantothenate---cysteine ligase: GYMC61_1950.
Step 3: (R)-4'-Phosphopantothenoyl-L-cysteine => Pantetheine 4'-phosphate. (R)-4'-Phosphopantothenoyl-L-cysteine <=> Pantetheine 4'-phosphate + CO2 (R03269, EC 4.1.1.36). Catalysed by phosphopantothenoylcysteine decarboxylase / phosphopantothenate---cysteine ligase: GYMC61_1950.
Step 4: Pantetheine 4'-phosphate => Dephospho-CoA. ATP + Pantetheine 4'-phosphate <=> Diphosphate + Dephospho-CoA (R03035, EC 2.7.7.3). Catalysed by pantetheine-phosphate adenylyltransferase: GYMC61_1872.
Step 5: Dephospho-CoA => CoA. ATP + Dephospho-CoA <=> ADP + CoA (R00130, EC 2.7.1.24). Catalysed by dephospho-CoA kinase: GYMC61_0789.

Biotin biosynthesis, pimeloyl-ACP/CoA => biotin (module M00123, complete in this genome)
Step 1: Pimeloyl-[acyl-carrier protein] => 8-Amino-7-oxononanoate. Pimeloyl-[acyl-carrier protein] + L-Alanine <=> 8-Amino-7-oxononanoate + Acyl-carrier protein + CO2 (R10124, EC 2.3.1.47). Catalysed by 8-amino-7-oxononanoate synthase: GYMC61_2967.
Step 2: New starting compound: Pimeloyl-CoA => 8-Amino-7-oxononanoate. Pimeloyl-CoA + L-Alanine <=> 8-Amino-7-oxononanoate + CoA + CO2 (R03210, EC 2.3.1.47). Catalysed by 8-amino-7-oxononanoate synthase: GYMC61_2967.
Step 3: 8-Amino-7-oxononanoate => 7,8-Diaminononanoate. S-Adenosyl-L-methionine + 8-Amino-7-oxononanoate <=> S-Adenosyl-4-methylthio-2-oxobutanoate + 7,8-Diaminononanoate (R03231, EC 2.6.1.62). Catalysed by adenosylmethionine---8-amino-7-oxononanoate aminotransferase: GYMC61_3095.
Step 4: 7,8-Diaminononanoate => Dethiobiotin. ATP + 7,8-Diaminononanoate + CO2 <=> ADP + Orthophosphate + Dethiobiotin (R03182, EC 6.3.3.3). Catalysed by dethiobiotin synthetase: GYMC61_3096.
Step 5: Dethiobiotin => Biotin. Dethiobiotin + Sulfur donor + 2 S-Adenosyl-L-methionine + 2 e- + 2 H+ <=> Biotin + 2 L-Methionine + 2 5'-Deoxyadenosine (R01078, EC 2.8.1.6). Catalysed by biotin synthase: GYMC61_2409.

Molybdenum cofactor biosynthesis, GTP => molybdenum cofactor (module M00880, complete in this genome)
Step 1: GTP => (8S)-3',8-Cyclo-7,8-dihydroguanosine 5'-triphosphate. GTP + S-Adenosyl-L-methionine + Reduced acceptor <=> (8S)-3',8-Cyclo-7,8-dihydroguanosine 5'-triphosphate + 5'-Deoxyadenosine + L-Methionine + Acceptor (R09394, EC 4.1.99.22). Catalysed by GTP 3',8-cyclase: GYMC61_1581.
Step 2: (8S)-3',8-Cyclo-7,8-dihydroguanosine 5'-triphosphate => Precursor Z. (8S)-3',8-Cyclo-7,8-dihydroguanosine 5'-triphosphate + H2O <=> Precursor Z + Diphosphate (R11372, EC 4.6.1.17). Catalysed by cyclic pyranopterin monophosphate synthase: GYMC61_1102.
Step 3: Precursor Z => Molybdopterin. Precursor Z + 2 Thiocarboxy-[sulfur-carrier protein] <=> Molybdopterin + 2 Sulfur-carrier protein (R09395, EC 2.8.1.12). Catalysed by molybdopterin synthase catalytic subunit: GYMC61_1586.
Step 4: Molybdopterin => Adenylated molybdopterin. ATP + Molybdopterin <=> Diphosphate + Adenylated molybdopterin (R09726, EC 2.7.7.75). Catalysed by molybdopterin adenylyltransferase: GYMC61_0750.
Step 5: Adenylated molybdopterin => Molybdoenzyme molybdenum cofactor. Adenylated molybdopterin + Molybdate <=> Molybdoenzyme molybdenum cofactor + AMP + H2O (R09735, EC 2.10.1.1). Catalysed by molybdopterin molybdotransferase: GYMC61_1584.

Adenine ribonucleotide biosynthesis, IMP => ADP,ATP (module M00049, complete in this genome)
Step 1: IMP => N6-(1,2-Dicarboxyethyl)-AMP. GTP + IMP + L-Aspartate <=> GDP + Orthophosphate + N6-(1,2-Dicarboxyethyl)-AMP (R01135, EC 6.3.4.4). Catalysed by adenylosuccinate synthase: GYMC61_3539.
Step 2: N6-(1,2-Dicarboxyethyl)-AMP => AMP. N6-(1,2-Dicarboxyethyl)-AMP <=> Fumarate + AMP (R01083, EC 4.3.2.2). Catalysed by adenylosuccinate lyase: GYMC61_1131.
Step 3: AMP => ADP. ATP + AMP <=> 2 ADP (R00127, EC 2.7.4.3). Catalysed by adenylate kinase: GYMC61_0128.
Step 4: ADP => ATP. ATP + NDP <=> ADP + Nucleoside triphosphate (R00331, EC 2.7.4.6). Catalysed by nucleoside-diphosphate kinase: GYMC61_0471.

Lipoic acid biosynthesis, animals and bacteria, octanoyl-ACP => dihydrolipoyl-H => dihydrolipoyl-E2 (module M00883, complete in this genome)
Step 1: Octanoyl-[acp] => [Glycine cleavage system H]-N6-octanoyl-L-lysine. Octanoyl-[acp] + Glycine cleavage system H <=> [Glycine cleavage system H]-N6-octanoyl-L-lysine + Acyl-carrier protein (R12428, EC 2.3.1.181). Catalysed by lipoyl(octanoyl) transferase: GYMC61_0219.
Step 2: [Glycine cleavage system H]-N6-octanoyl-L-lysine => Dihydrolipoylprotein. [Glycine cleavage system H]-N6-octanoyl-L-lysine + [Fe-S] cluster scaffold protein carrying a [4Fe-4S]2+ cluster + 2 S-Adenosyl-L-methionine + 2 Reduced [2Fe-2S] ferredoxin + 8 H+ <=> Dihydrolipoylprotein + [Fe-S] cluster scaffold protein + 2 Hydrogen sulfide + 4 Fe2+ + 2 L-Methionine + 2 5'-Deoxyadenosine + 2 Oxidized [2Fe-2S] ferredoxin (R12424, EC 2.8.1.8). Catalysed by lipoyl synthase: GYMC61_3051.
Step 3: Dihydrolipoylprotein => Enzyme N6-(dihydrolipoyl)lysine. Dihydrolipoylprotein + Lipoyl-carrier protein E2 <=> Glycine cleavage system H + Enzyme N6-(dihydrolipoyl)lysine (R12432, EC 2.3.1.204). Catalysed by lipoyl-[GcvH]:protein N-lipoyltransferase: GYMC61_3471.

Cobalamin biosynthesis, anaerobic, uroporphyrinogen III => sirohydrochlorin => cobyrinate a,c-diamide (module M00924, partly present)
Step 1: Uroporphyrinogen III => Precorrin 2. Reaction R03194 (GYMC61_1290, GYMC61_2603), as in step 6 of module M00846.
Step 2: Precorrin 2 => Sirohydrochlorin. Reaction R03947 (GYMC61_1283), as in step 7 of module M00846.
Step 3: Sirohydrochlorin => Cobalt-sirohydrochlorin. Sirohydrochlorin + Cobalt ion <=> Cobalt-sirohydrochlorin + 2 H+ (R05807, EC 4.99.1.3). Catalysed by sirohydrochlorin cobaltochelatase: GYMC61_2615.
Step 4: Cobalt-sirohydrochlorin => Cobalt-factor III. Cobalt-sirohydrochlorin + S-Adenosyl-L-methionine <=> Cobalt-factor III + S-Adenosyl-L-homocysteine (R05808, EC 2.1.1.151). Catalysed by precorrin-2/cobalt-factor-2 C20-methyltransferase: GYMC61_2610.
